One subsystem of AGORA2 Salmonella enterica subsp enterica serovar Heidelberg str 41563, a genome-scale metabolic model of Salmonella enterica subsp enterica serovar Heidelberg str 41563, version 2.01: 23 reactions and 32 genes.

1. 3, 4-Dihydroxyphenylethyleneglycol:NAD+ Oxidoreductase, EC 1.1.1.1
   3,4-Dihydroxymandelaldehyde + H+ + NADH ⇌ 3,4-Dihydroxyphenylethyleneglycol + NAD+  (cytosol)
   Genes: WP_000152574.1 or SEEH1563_RS30920 or WP_000864920.1 or SEEH1563_RS26170 or SEEH1563_RS27055
   Rhea 31150; KEGG R04880; MetaNetX MNXR94833

2. 3-Hydroxyphenylacetate,NADH:oxygen oxidoreductase (3-hydroxylating), EC 1.14.13.3
   3-Hydroxyphenylacetate + H+ + NADH + O2 → (3,4-dihydroxyphenyl)acetate + H2O + NAD+  (cytosol)
   Genes: SEEH1563_RS45500
   MetaNetX MNXR15304

3. 3,4-dihydroxyphenylacetate 2,3-dioxygenase, EC 1.13.11.15
   (3,4-dihydroxyphenyl)acetate + O2 → 5-Carboxymethyl-2-hydroxymuconate semialdehyde + H+  (cytosol)
   Genes: (WP_000516978.1 or SEEH1563_RS45520) or (SEEH1563_RS45520 or WP_000516978.1)
   MetaNetX MNXR56777

4. 4 carboxy 2 hydroxymuconate 6 semialdehyde dehydrogenase, EC 1.1.1.312
   5-Carboxymethyl-2-hydroxymuconate semialdehyde + H2O + NAD+ → 5-Carboxymethyl-2-hydroxymuconate + 2 H+ + NADH  (cytosol)
   Genes: WP_000723524.1 or SEEH1563_RS45515
   MetaNetX MNXR56603

5. 5 carboxymethyl 2 hydroxymuconate delta isomerase, EC 5.3.3.10
   5-Carboxymethyl-2-hydroxymuconate ⇌ 5-Carboxy-2-oxohept-3-enedioate  (cytosol)
   Genes: SEEH1563_RS45525
   MetaNetX MNXR81415

6. 5 carboxy 2 oxohept 3 enedioate decarboxylation, EC 4.1.1.68
   5-Carboxy-2-oxohept-3-enedioate + H+ → 2-Hydroxyhepta-2-4-dienedioate + CO2  (cytosol)
   Genes: SEEH1563_RS45510
   MetaNetX MNXR85217

7. 2-hydroxyhepta-2,4-diene-1,7-dioate isomerase, EC 4.1.1.68
   2-Hydroxyhepta-2-4-dienedioate ⇌ 2-Oxohept-3-ene-1,7-dioate  (cytosol)
   Genes: WP_000679220.1 or SEEH1563_RS45510
   MetaNetX MNXR85184

8. 2-oxo-hept-3-ene-1,7-dioate hydratase, EC 4.2.1.-
   2-Oxohept-3-ene-1,7-dioate + H2O → 2,4-Dihydroxyhept-2-enedioate  (cytosol)
   Genes: SEEH1563_RS45530 or WP_000884795.1
   MetaNetX MNXR83522

9. 2,4-dihydroxyhept-2-ene-1,7-dioic acid aldolase, EC 4.1.2.52
   2,4-Dihydroxyhept-2-enedioate → Pyruvate + Succinic semialdehyde  (cytosol)
   Genes: SEEH1563_RS45535
   MetaNetX MNXR59271

10. 4- (2-Aminoethyl)-1, 2-Benzenediol:Oxygen Oxidoreductase (Deaminating) (Flavin-Containing), EC 1.4.3.21, 1.4.3.4, 1.4.9.2, 1.4.99.4
   Dopamine + H2O + O2 → 3,4-Dihydroxyphenylacetaldehyde + Hydrogen peroxide + Ammonium  (cytosol)
   Genes: WP_001094307.1
   Rhea 27949; KEGG R04300; MetaNetX MNXR94989

11. Gentisate:oxygen 1,2-oxidoreductase (decyclizing)
   2,5-dihydroxybenzoate + O2 ⇌ H+ + Maleylpyruvate  (cytosol)
   Genes: WP_001289857.1 or SEEH1563_RS46575

12. 3-Maleylpyruvate cis-trans-isomerase
   Maleylpyruvate ⇌ 3-Fumarylpyruvate  (cytosol)
   Genes: WP_000861341.1 or WP_000969434.1

13. Arogenate dehydrogenase (NAD+), EC 1.3.1.43
   L-Arogenate + NAD+ ⇌ CO2 + NADH + L-tyrosine  (cytosol)
   Genes: 1124941.3.2236_10_23.peg
   MetaNetX MNXR7251

14. 2-iminoacetate synthase
   S-Adenosyl-L-methionine + NADPH + L-tyrosine ⇌ 5-Deoxyadenosine + H+ + Iminoglycine + L-methionine + NADP+ + p-Cresol  (cytosol)
   Genes: 1124941.3.3402.peg

15. Tyrosine Transaminase, EC 2.6.1.1, 2.6.1.5, 2.6.1.57, 2.6.1.9
   2-Oxoglutarate + L-tyrosine ⇌ 3-(4-hydroxyphenyl)pyruvate + L-glutamate  (cytosol)
   Genes: 1124941.3.1057_21.peg or 1124941.3.2704_21.peg or 1124941.3.2840_20.peg or 1124941.3.430_21.peg or 1124941.3.4755_16.peg
   KEGG R00734; MetaNetX MNXR105000

16. 4-Hydroxyphenylpyruvate:oxygen oxidoreductase (decarboxylating)
   2 3-(4-hydroxyphenyl)pyruvate + O2 → 2 4-hydroxyphenylacetate + 2 CO2  (cytosol)
   Genes: WP_000815309.1

17. 4-hydroxyphenylacetate,nadh[c]:oxygen oxidoreductase (3-hydroxylating), EC 1.14.13.3
   4-hydroxyphenylacetate + H+ + NADH + O2 → (3,4-dihydroxyphenyl)acetate + H2O + NAD+  (cytosol)
   Genes: SEEH1563_RS45500
   MetaNetX MNXR72011

18. Methylamine Oxidase, EC 1.4.3.6
   H2O + methylammonium + O2 → formaldehyde + Hydrogen peroxide + Ammonium  (cytosol)
   Genes: WP_001094307.1
   MetaNetX MNXR101406

19. prephenate dehydrogenase, EC 1.3.1.12
   NAD+ + Prephenate → 3-(4-hydroxyphenyl)pyruvate + CO2 + NADH  (cytosol)
   Genes: 1124941.3.2236_10_23.peg
   MetaNetX MNXR4402

20. PrephenateNADP+ oxidoreductase(decarboxylating), EC 1.3.1.13
   NADP+ + Prephenate → 3-(4-hydroxyphenyl)pyruvate + CO2 + NADPH  (cytosol)
   Genes: SEEH1563_RS35740
   MetaNetX MNXR4403

21. ATP:[protein]-L-tyrosine O-phosphotransferase (receptor-type)
   ATP + H+ + Protein tyrosine ⇌ Protein Tyrosine Phosphate + ADP  (cytosol)
   Genes: WP_001145342.1

22. Catechol O-Methyltransferase, EC 2.1.1.6
   S-Adenosyl-L-methionine + Tyramine → N-methyltyraminium + S-Adenosyl-L-homocysteine + H+  (cytosol)
   Genes: SEEH1563_RS38070
   MetaNetX MNXR7608

23. Tyramine:Oxygen Oxidoreductase (Deaminating) (Flavin-Containing) (Cytosol), EC 1.4.3.21, 1.4.3.4, 1.4.9.2, 1.4.99.4
   H2O + O2 + Tyramine → (4-hydroxyphenyl)acetaldehyde + Hydrogen peroxide + Ammonium  (cytosol)
   Genes: WP_001094307.1
   KEGG R02382; MetaNetX MNXR104996

Subsystem: Tyrosine metabolism